Transport in Saccharomyces cerevisiae S288C (part 11 of 27)
Subsystem of ecYeast7_proteomics (DD-DeCaF/model), a genome-scale metabolic model of Saccharomyces cerevisiae S288C. It holds 4697 reactions and 133 genes.
The model file names no subsystems; reactions are grouped by the subsystem or pathway that their identifiers have in BiGG, VMH, KEGG or MetaCyc, so a group may be only a fragment of its pathway.

1729. r_3005No1
   2.01288e-05 prot_P40345 [cytoplasm] + diglyceride (1-18:1, 2-18:1) [endoplasmic reticulum membrane] + phosphatidylcholine (1-16:1, 2-16:1) [endoplasmic reticulum membrane] → triglyceride (1-18:1, 2-18:1, 3-16:1) [endoplasmic reticulum membrane] + 1-acylglycerophosphocholine (16:1) [endoplasmic reticulum membrane]

1730. r_3006No1
   2.01288e-05 prot_P40345 [cytoplasm] + diglyceride (1-18:1, 2-18:1) [endoplasmic reticulum membrane] + phosphatidylcholine (1-18:0, 2-16:1) [endoplasmic reticulum membrane] → triglyceride (1-18:1, 2-18:1, 3-16:1) [endoplasmic reticulum membrane] + 1-acylglycerophosphocholine (18:0) [endoplasmic reticulum membrane]

1731. r_3010_REVNo1
   2.01288e-05 prot_P40345 [cytoplasm] + triglyceride (1-18:1, 2-18:1, 3-18:1) [endoplasmic reticulum membrane] + 1-acylglycerophosphocholine (18:0) [endoplasmic reticulum membrane] → diglyceride (1-18:1, 2-18:1) [endoplasmic reticulum membrane] + phosphatidylcholine (1-18:0, 2-18:1) [endoplasmic reticulum membrane]

1732. r_3007No1
   2.01288e-05 prot_P40345 [cytoplasm] + diglyceride (1-18:1, 2-18:1) [endoplasmic reticulum membrane] + phosphatidylcholine (1-18:1, 2-16:1) [endoplasmic reticulum membrane] → triglyceride (1-18:1, 2-18:1, 3-16:1) [endoplasmic reticulum membrane] + 1-acylglycerophosphocholine (18:1) [endoplasmic reticulum membrane]

1733. r_3011_REVNo1
   2.01288e-05 prot_P40345 [cytoplasm] + triglyceride (1-18:1, 2-18:1, 3-18:1) [endoplasmic reticulum membrane] + 1-acylglycerophosphocholine (18:1) [endoplasmic reticulum membrane] → diglyceride (1-18:1, 2-18:1) [endoplasmic reticulum membrane] + phosphatidylcholine (1-18:1, 2-18:1) [endoplasmic reticulum membrane]

1734. r_3008No1
   2.01288e-05 prot_P40345 [cytoplasm] + diglyceride (1-18:1, 2-18:1) [endoplasmic reticulum membrane] + phosphatidylcholine (1-16:0, 2-18:1) [endoplasmic reticulum membrane] → triglyceride (1-18:1, 2-18:1, 3-18:1) [endoplasmic reticulum membrane] + 1-acylglycerophosphocholine (16:0) [endoplasmic reticulum membrane]

1735. r_3009No1
   2.01288e-05 prot_P40345 [cytoplasm] + diglyceride (1-18:1, 2-18:1) [endoplasmic reticulum membrane] + phosphatidylcholine (1-16:1, 2-18:1) [endoplasmic reticulum membrane] → triglyceride (1-18:1, 2-18:1, 3-18:1) [endoplasmic reticulum membrane] + 1-acylglycerophosphocholine (16:1) [endoplasmic reticulum membrane]

1736. r_3010No1
   2.01288e-05 prot_P40345 [cytoplasm] + diglyceride (1-18:1, 2-18:1) [endoplasmic reticulum membrane] + phosphatidylcholine (1-18:0, 2-18:1) [endoplasmic reticulum membrane] → triglyceride (1-18:1, 2-18:1, 3-18:1) [endoplasmic reticulum membrane] + 1-acylglycerophosphocholine (18:0) [endoplasmic reticulum membrane]

1737. r_3011No1
   2.01288e-05 prot_P40345 [cytoplasm] + diglyceride (1-18:1, 2-18:1) [endoplasmic reticulum membrane] + phosphatidylcholine (1-18:1, 2-18:1) [endoplasmic reticulum membrane] → triglyceride (1-18:1, 2-18:1, 3-18:1) [endoplasmic reticulum membrane] + 1-acylglycerophosphocholine (18:1) [endoplasmic reticulum membrane]

1738. r_2971No1
   2.01288e-05 prot_P40345 [cytoplasm] + diglyceride (1-18:0, 2-16:1) [endoplasmic reticulum membrane] + phosphatidylcholine (1-18:1, 2-18:1) [endoplasmic reticulum membrane] → triglyceride (1-18:0, 2-16:1, 3-18:1) [endoplasmic reticulum membrane] + 1-acylglycerophosphocholine (18:1) [endoplasmic reticulum membrane]

1739. r_2979No1
   2.01288e-05 prot_P40345 [cytoplasm] + diglyceride (1-18:1, 2-16:1) [endoplasmic reticulum membrane] + phosphatidylcholine (1-18:1, 2-18:1) [endoplasmic reticulum membrane] → triglyceride (1-18:1, 2-16:1, 3-18:1) [endoplasmic reticulum membrane] + 1-acylglycerophosphocholine (18:1) [endoplasmic reticulum membrane]

1740. r_2987No1
   2.01288e-05 prot_P40345 [cytoplasm] + diglyceride (1-16:0, 2-18:1) [endoplasmic reticulum membrane] + phosphatidylcholine (1-18:1, 2-18:1) [endoplasmic reticulum membrane] → triglyceride (1-16:0, 2-18:1, 3-18:1) [endoplasmic reticulum membrane] + 1-acylglycerophosphocholine (18:1) [endoplasmic reticulum membrane]

1741. r_2995No1
   2.01288e-05 prot_P40345 [cytoplasm] + diglyceride (1-16:1, 2-18:1) [endoplasmic reticulum membrane] + phosphatidylcholine (1-18:1, 2-18:1) [endoplasmic reticulum membrane] → triglyceride (1-16:1, 2-18:1, 3-18:1) [endoplasmic reticulum membrane] + 1-acylglycerophosphocholine (18:1) [endoplasmic reticulum membrane]

1742. r_3003No1
   2.01288e-05 prot_P40345 [cytoplasm] + diglyceride (1-18:0, 2-18:1) [endoplasmic reticulum membrane] + phosphatidylcholine (1-18:1, 2-18:1) [endoplasmic reticulum membrane] → triglyceride (1-18:0, 2-18:1, 3-18:1) [endoplasmic reticulum membrane] + 1-acylglycerophosphocholine (18:1) [endoplasmic reticulum membrane]

1743. r_3029No1
   0.000155792 prot_Q04958 [cytoplasm] + H2O [endoplasmic reticulum membrane] + phosphatidylcholine (1-18:1, 2-18:1) [endoplasmic reticulum membrane] → H+ [endoplasmic reticulum membrane] + oleate [endoplasmic reticulum membrane] + 1-acylglycerophosphocholine (18:1) [endoplasmic reticulum membrane]

1744. r_2986No1
   2.01288e-05 prot_P40345 [cytoplasm] + diglyceride (1-16:0, 2-18:1) [endoplasmic reticulum membrane] + phosphatidylcholine (1-18:0, 2-18:1) [endoplasmic reticulum membrane] → triglyceride (1-16:0, 2-18:1, 3-18:1) [endoplasmic reticulum membrane] + 1-acylglycerophosphocholine (18:0) [endoplasmic reticulum membrane]

1745. r_2994No1
   2.01288e-05 prot_P40345 [cytoplasm] + diglyceride (1-16:1, 2-18:1) [endoplasmic reticulum membrane] + phosphatidylcholine (1-18:0, 2-18:1) [endoplasmic reticulum membrane] → triglyceride (1-16:1, 2-18:1, 3-18:1) [endoplasmic reticulum membrane] + 1-acylglycerophosphocholine (18:0) [endoplasmic reticulum membrane]

1746. r_3002No1
   2.01288e-05 prot_P40345 [cytoplasm] + diglyceride (1-18:0, 2-18:1) [endoplasmic reticulum membrane] + phosphatidylcholine (1-18:0, 2-18:1) [endoplasmic reticulum membrane] → triglyceride (1-18:0, 2-18:1, 3-18:1) [endoplasmic reticulum membrane] + 1-acylglycerophosphocholine (18:0) [endoplasmic reticulum membrane]

1747. r_3028No1
   0.000155792 prot_Q04958 [cytoplasm] + H2O [endoplasmic reticulum membrane] + phosphatidylcholine (1-18:0, 2-18:1) [endoplasmic reticulum membrane] → H+ [endoplasmic reticulum membrane] + oleate [endoplasmic reticulum membrane] + 1-acylglycerophosphocholine (18:0) [endoplasmic reticulum membrane]

1748. r_2999No1
   2.01288e-05 prot_P40345 [cytoplasm] + diglyceride (1-18:0, 2-18:1) [endoplasmic reticulum membrane] + phosphatidylcholine (1-18:1, 2-16:1) [endoplasmic reticulum membrane] → triglyceride (1-18:0, 2-18:1, 3-16:1) [endoplasmic reticulum membrane] + 1-acylglycerophosphocholine (18:1) [endoplasmic reticulum membrane]

1749. r_3025No1
   0.000155792 prot_Q04958 [cytoplasm] + H2O [endoplasmic reticulum membrane] + phosphatidylcholine (1-18:1, 2-16:1) [endoplasmic reticulum membrane] → H+ [endoplasmic reticulum membrane] + palmitoleate [endoplasmic reticulum membrane] + 1-acylglycerophosphocholine (18:1) [endoplasmic reticulum membrane]

1750. r_2993No1
   2.01288e-05 prot_P40345 [cytoplasm] + diglyceride (1-16:1, 2-18:1) [endoplasmic reticulum membrane] + phosphatidylcholine (1-16:1, 2-18:1) [endoplasmic reticulum membrane] → triglyceride (1-16:1, 2-18:1, 3-18:1) [endoplasmic reticulum membrane] + 1-acylglycerophosphocholine (16:1) [endoplasmic reticulum membrane]

1751. r_3001No1
   2.01288e-05 prot_P40345 [cytoplasm] + diglyceride (1-18:0, 2-18:1) [endoplasmic reticulum membrane] + phosphatidylcholine (1-16:1, 2-18:1) [endoplasmic reticulum membrane] → triglyceride (1-18:0, 2-18:1, 3-18:1) [endoplasmic reticulum membrane] + 1-acylglycerophosphocholine (16:1) [endoplasmic reticulum membrane]

1752. r_3027No1
   0.000155792 prot_Q04958 [cytoplasm] + H2O [endoplasmic reticulum membrane] + phosphatidylcholine (1-16:1, 2-18:1) [endoplasmic reticulum membrane] → H+ [endoplasmic reticulum membrane] + oleate [endoplasmic reticulum membrane] + 1-acylglycerophosphocholine (16:1) [endoplasmic reticulum membrane]

1753. 1-acylglycerophosphoethanolamine (18:0) transport, ER membrane-lipid particle (r_3753)
   1-acylglycerophosphoethanolamine (18:0) [endoplasmic reticulum membrane] → 1-acylglycerophosphoethanolamine (18:0) [lipid particle]

1754. 1-acylglycerophosphoethanolamine (18:0) transport, ER membrane-lipid particle (reversible) (r_3753_REV)
   1-acylglycerophosphoethanolamine (18:0) [lipid particle] → 1-acylglycerophosphoethanolamine (18:0) [endoplasmic reticulum membrane]

1755. r_3314No1
   5.17277e-08 prot_P40308 [cytoplasm] + oleoyl-CoA [lipid particle] + 1-acylglycerophosphoethanolamine (18:0) [lipid particle] → CoA [lipid particle] + phosphatidylethanolamine (1-18:0, 2-18:1) [lipid particle]

1756. r_3330No1
   5.17277e-08 prot_P36165 [cytoplasm] + H2O [lipid particle] + phosphatidylethanolamine (1-18:0, 2-18:1) [lipid particle] → H+ [lipid particle] + oleate [lipid particle] + 1-acylglycerophosphoethanolamine (18:0) [lipid particle]

1757. r_2984No1
   2.01288e-05 prot_P40345 [cytoplasm] + diglyceride (1-16:0, 2-18:1) [endoplasmic reticulum membrane] + phosphatidylcholine (1-16:0, 2-18:1) [endoplasmic reticulum membrane] → triglyceride (1-16:0, 2-18:1, 3-18:1) [endoplasmic reticulum membrane] + 1-acylglycerophosphocholine (16:0) [endoplasmic reticulum membrane]

1758. r_2992No1
   2.01288e-05 prot_P40345 [cytoplasm] + diglyceride (1-16:1, 2-18:1) [endoplasmic reticulum membrane] + phosphatidylcholine (1-16:0, 2-18:1) [endoplasmic reticulum membrane] → triglyceride (1-16:1, 2-18:1, 3-18:1) [endoplasmic reticulum membrane] + 1-acylglycerophosphocholine (16:0) [endoplasmic reticulum membrane]

1759. r_3000No1
   2.01288e-05 prot_P40345 [cytoplasm] + diglyceride (1-18:0, 2-18:1) [endoplasmic reticulum membrane] + phosphatidylcholine (1-16:0, 2-18:1) [endoplasmic reticulum membrane] → triglyceride (1-18:0, 2-18:1, 3-18:1) [endoplasmic reticulum membrane] + 1-acylglycerophosphocholine (16:0) [endoplasmic reticulum membrane]

1760. r_3026No1
   0.000155792 prot_Q04958 [cytoplasm] + H2O [endoplasmic reticulum membrane] + phosphatidylcholine (1-16:0, 2-18:1) [endoplasmic reticulum membrane] → H+ [endoplasmic reticulum membrane] + oleate [endoplasmic reticulum membrane] + 1-acylglycerophosphocholine (16:0) [endoplasmic reticulum membrane]

1761. 1-acylglycerophosphoethanolamine (16:1) transport, ER membrane-lipid particle (r_3752)
   1-acylglycerophosphoethanolamine (16:1) [endoplasmic reticulum membrane] → 1-acylglycerophosphoethanolamine (16:1) [lipid particle]

1762. 1-acylglycerophosphoethanolamine (16:1) transport, ER membrane-lipid particle (reversible) (r_3752_REV)
   1-acylglycerophosphoethanolamine (16:1) [lipid particle] → 1-acylglycerophosphoethanolamine (16:1) [endoplasmic reticulum membrane]

1763. r_3313No1
   5.17277e-08 prot_P40308 [cytoplasm] + oleoyl-CoA [lipid particle] + 1-acylglycerophosphoethanolamine (16:1) [lipid particle] → CoA [lipid particle] + phosphatidylethanolamine (1-16:1, 2-18:1) [lipid particle]

1764. r_3329No1
   5.17277e-08 prot_P36165 [cytoplasm] + H2O [lipid particle] + phosphatidylethanolamine (1-16:1, 2-18:1) [lipid particle] → H+ [lipid particle] + oleate [lipid particle] + 1-acylglycerophosphoethanolamine (16:1) [lipid particle]

1765. 1-acylglycerophosphoethanolamine (16:0) transport, ER membrane-lipid particle (r_3751)
   1-acylglycerophosphoethanolamine (16:0) [endoplasmic reticulum membrane] → 1-acylglycerophosphoethanolamine (16:0) [lipid particle]

1766. 1-acylglycerophosphoethanolamine (16:0) transport, ER membrane-lipid particle (reversible) (r_3751_REV)
   1-acylglycerophosphoethanolamine (16:0) [lipid particle] → 1-acylglycerophosphoethanolamine (16:0) [endoplasmic reticulum membrane]

1767. r_3312No1
   5.17277e-08 prot_P40308 [cytoplasm] + oleoyl-CoA [lipid particle] + 1-acylglycerophosphoethanolamine (16:0) [lipid particle] → CoA [lipid particle] + phosphatidylethanolamine (1-16:0, 2-18:1) [lipid particle]

1768. r_3328No1
   5.17277e-08 prot_P36165 [cytoplasm] + H2O [lipid particle] + phosphatidylethanolamine (1-16:0, 2-18:1) [lipid particle] → H+ [lipid particle] + oleate [lipid particle] + 1-acylglycerophosphoethanolamine (16:0) [lipid particle]

1769. r_3022No1
   0.000155792 prot_Q04958 [cytoplasm] + H2O [endoplasmic reticulum membrane] + phosphatidylcholine (1-16:0, 2-16:1) [endoplasmic reticulum membrane] → H+ [endoplasmic reticulum membrane] + palmitoleate [endoplasmic reticulum membrane] + 1-acylglycerophosphocholine (16:0) [endoplasmic reticulum membrane]

1770. 1-acylglycerophosphoethanolamine (18:1) transport, ER membrane-lipid particle (r_3754)
   1-acylglycerophosphoethanolamine (18:1) [endoplasmic reticulum membrane] → 1-acylglycerophosphoethanolamine (18:1) [lipid particle]

1771. 1-acylglycerophosphoethanolamine (18:1) transport, ER membrane-lipid particle (reversible) (r_3754_REV)
   1-acylglycerophosphoethanolamine (18:1) [lipid particle] → 1-acylglycerophosphoethanolamine (18:1) [endoplasmic reticulum membrane]

1772. r_3315No1
   5.17277e-08 prot_P40308 [cytoplasm] + oleoyl-CoA [lipid particle] + 1-acylglycerophosphoethanolamine (18:1) [lipid particle] → CoA [lipid particle] + phosphatidylethanolamine (1-18:1, 2-18:1) [lipid particle]

1773. r_3331No1
   5.17277e-08 prot_P36165 [cytoplasm] + H2O [lipid particle] + phosphatidylethanolamine (1-18:1, 2-18:1) [lipid particle] → H+ [lipid particle] + oleate [lipid particle] + 1-acylglycerophosphoethanolamine (18:1) [lipid particle]

1774. r_3024No1
   0.000155792 prot_Q04958 [cytoplasm] + H2O [endoplasmic reticulum membrane] + phosphatidylcholine (1-18:0, 2-16:1) [endoplasmic reticulum membrane] → H+ [endoplasmic reticulum membrane] + palmitoleate [endoplasmic reticulum membrane] + 1-acylglycerophosphocholine (18:0) [endoplasmic reticulum membrane]

1775. r_2535No2
   pmet_r_2535 [cytoplasm] + 5.21159e-05 prot_Q3E808 [cytoplasm] → H+ [endoplasmic reticulum membrane] + CMP [endoplasmic reticulum membrane] + phosphatidylcholine (1-18:1, 2-18:1) [endoplasmic reticulum membrane]

1776. r_3023No1
   0.000155792 prot_Q04958 [cytoplasm] + H2O [endoplasmic reticulum membrane] + phosphatidylcholine (1-16:1, 2-16:1) [endoplasmic reticulum membrane] → H+ [endoplasmic reticulum membrane] + palmitoleate [endoplasmic reticulum membrane] + 1-acylglycerophosphocholine (16:1) [endoplasmic reticulum membrane]

1777. r_2534No2
   pmet_r_2534 [cytoplasm] + 5.21159e-05 prot_Q3E808 [cytoplasm] → H+ [endoplasmic reticulum membrane] + CMP [endoplasmic reticulum membrane] + phosphatidylcholine (1-18:0, 2-18:1) [endoplasmic reticulum membrane]

1778. r_3040No1
   0.000155792 prot_P39105 [cytoplasm] + H2O [cell envelope] + phosphatidylcholine (1-18:0, 2-18:1) [cell envelope] → H+ [cell envelope] + 1-acylglycerophosphocholine (18:0) [cell envelope] + oleate [cell envelope]

1779. r_3044No1
   0.000155792 prot_P39105 [cytoplasm] + H2O [cell envelope] + 1-acylglycerophosphocholine (18:0) [cell envelope] → H+ [cell envelope] + sn-glycero-3-phosphocholine [cell envelope] + stearate [cell envelope]

1780. sn-glycero-3-phosphocholine transport, cell envelope-cytoplasm (r_3606)
   sn-glycero-3-phosphocholine [cell envelope] → sn-glycero-3-phosphocholine [cytoplasm]

1781. glycero-3-phosphocholine transport (reversible) (r_1170_REV)
   sn-glycero-3-phosphocholine [cytoplasm] → sn-glycero-3-phosphocholine [extracellular]
   Genes: GIT1

1782. glycero-3-phosphocholine transport (r_1170)
   sn-glycero-3-phosphocholine [extracellular] → sn-glycero-3-phosphocholine [cytoplasm]
   Genes: GIT1

1783. sn-glycero-3-phosphocholine transport, ER membrane-cytoplasm (reversible) (r_3570_REV)
   sn-glycero-3-phosphocholine [cytoplasm] → sn-glycero-3-phosphocholine [endoplasmic reticulum membrane]

1784. sn-glycero-3-phosphocholine transport, ER membrane-cytoplasm (r_3570)
   sn-glycero-3-phosphocholine [endoplasmic reticulum membrane] → sn-glycero-3-phosphocholine [cytoplasm]

1785. sn-glycero-3-phosphocholine transport, cell envelope-cytoplasm (reversible) (r_3606_REV)
   sn-glycero-3-phosphocholine [cytoplasm] → sn-glycero-3-phosphocholine [cell envelope]

1786. r_3110No1
   1.58912e-06 prot_P36126 [cytoplasm] + H2O [cell envelope] + phosphatidylcholine (1-18:0, 2-18:1) [cell envelope] → choline [cell envelope] + H+ [cell envelope] + phosphatidate (1-18:0, 2-18:1) [cell envelope]

1787. choline transport (r_1684)
   choline [cell envelope] → choline [cytoplasm]

1788. choline transport (reversible) (r_1684_REV)
   choline [cytoplasm] → choline [cell envelope]

1789. r_0273No1
   0.000108932 prot_P20485 [cell envelope] + ATP [cytoplasm] + choline [cytoplasm] → ADP [cytoplasm] + choline phosphate [cytoplasm] + H+ [cytoplasm]

1790. r_0274No1
   8.34168e-06 prot_P13259 [cell envelope] + choline phosphate [cytoplasm] + CTP [cytoplasm] + H+ [cytoplasm] → CDP-choline [cytoplasm] + diphosphate [cytoplasm]

1791. CDP-choline transport, cytoplasm-ER membrane (r_3542)
   CDP-choline [cytoplasm] → CDP-choline [endoplasmic reticulum membrane]

1792. CDP-choline transport, cytoplasm-ER membrane (reversible) (r_3542_REV)
   CDP-choline [endoplasmic reticulum membrane] → CDP-choline [cytoplasm]

1793. r_2626No1
   2.01288e-05 prot_Q06510 [cytoplasm] + monolysocardiolipin (2-16:1, 3-16:0, 4-16:1) [mitochondrial membrane] + phosphatidylcholine (1-18:0, 2-18:1) [mitochondrial membrane] → cardiolipin (1-18:1, 2-16:1, 3-16:0, 4-16:1) [mitochondrial membrane] + 1-acylglycerophosphocholine (18:0) [mitochondrial membrane]

1794. r_2611No1
   1.72533e-06 prot_P53264 [cytoplasm] + H2O [mitochondrial membrane] + cardiolipin (1-18:1, 2-16:1, 3-16:0, 4-16:1) [mitochondrial membrane] → H+ [mitochondrial membrane] + palmitate [mitochondrial membrane] + monolysocardiolipin (1-18:1, 2-16:1, 4-16:1) [mitochondrial membrane]

1795. r_2764No1
   2.01288e-05 prot_Q06510 [cytoplasm] + monolysocardiolipin (1-18:1, 2-16:1, 4-16:1) [mitochondrial membrane] + phosphatidylcholine (1-16:0, 2-16:1) [mitochondrial membrane] → cardiolipin (1-18:1, 2-16:1, 3-16:1, 4-16:1) [mitochondrial membrane] + 1-acylglycerophosphocholine (16:0) [mitochondrial membrane]

1796. r_2632_REVNo1
   2.01288e-05 prot_Q06510 [cytoplasm] + cardiolipin (1-18:1, 2-16:1, 3-16:1, 4-16:1) [mitochondrial membrane] + 1-acylglycerophosphocholine (16:0) [mitochondrial membrane] → monolysocardiolipin (2-16:1, 3-16:1, 4-16:1) [mitochondrial membrane] + phosphatidylcholine (1-16:0, 2-18:1) [mitochondrial membrane]

1797. r_2628No1
   2.01288e-05 prot_Q06510 [cytoplasm] + monolysocardiolipin (2-16:1, 3-16:1, 4-16:1) [mitochondrial membrane] + phosphatidylcholine (1-16:0, 2-16:1) [mitochondrial membrane] → cardiolipin (1-16:1, 2-16:1, 3-16:1, 4-16:1) [mitochondrial membrane] + 1-acylglycerophosphocholine (16:0) [mitochondrial membrane]

1798. r_2628_REVNo1
   2.01288e-05 prot_Q06510 [cytoplasm] + cardiolipin (1-16:1, 2-16:1, 3-16:1, 4-16:1) [mitochondrial membrane] + 1-acylglycerophosphocholine (16:0) [mitochondrial membrane] → monolysocardiolipin (2-16:1, 3-16:1, 4-16:1) [mitochondrial membrane] + phosphatidylcholine (1-16:0, 2-16:1) [mitochondrial membrane]

1799. r_2629No1
   2.01288e-05 prot_Q06510 [cytoplasm] + monolysocardiolipin (2-16:1, 3-16:1, 4-16:1) [mitochondrial membrane] + phosphatidylcholine (1-16:1, 2-16:1) [mitochondrial membrane] → cardiolipin (1-16:1, 2-16:1, 3-16:1, 4-16:1) [mitochondrial membrane] + 1-acylglycerophosphocholine (16:1) [mitochondrial membrane]

1800. r_2629_REVNo1
   2.01288e-05 prot_Q06510 [cytoplasm] + cardiolipin (1-16:1, 2-16:1, 3-16:1, 4-16:1) [mitochondrial membrane] + 1-acylglycerophosphocholine (16:1) [mitochondrial membrane] → monolysocardiolipin (2-16:1, 3-16:1, 4-16:1) [mitochondrial membrane] + phosphatidylcholine (1-16:1, 2-16:1) [mitochondrial membrane]

1801. r_2630No1
   2.01288e-05 prot_Q06510 [cytoplasm] + monolysocardiolipin (2-16:1, 3-16:1, 4-16:1) [mitochondrial membrane] + phosphatidylcholine (1-18:0, 2-16:1) [mitochondrial membrane] → cardiolipin (1-16:1, 2-16:1, 3-16:1, 4-16:1) [mitochondrial membrane] + 1-acylglycerophosphocholine (18:0) [mitochondrial membrane]

1802. r_2630_REVNo1
   2.01288e-05 prot_Q06510 [cytoplasm] + cardiolipin (1-16:1, 2-16:1, 3-16:1, 4-16:1) [mitochondrial membrane] + 1-acylglycerophosphocholine (18:0) [mitochondrial membrane] → monolysocardiolipin (2-16:1, 3-16:1, 4-16:1) [mitochondrial membrane] + phosphatidylcholine (1-18:0, 2-16:1) [mitochondrial membrane]

1803. r_2631No1
   2.01288e-05 prot_Q06510 [cytoplasm] + monolysocardiolipin (2-16:1, 3-16:1, 4-16:1) [mitochondrial membrane] + phosphatidylcholine (1-18:1, 2-16:1) [mitochondrial membrane] → cardiolipin (1-16:1, 2-16:1, 3-16:1, 4-16:1) [mitochondrial membrane] + 1-acylglycerophosphocholine (18:1) [mitochondrial membrane]

1804. r_2631_REVNo1
   2.01288e-05 prot_Q06510 [cytoplasm] + cardiolipin (1-16:1, 2-16:1, 3-16:1, 4-16:1) [mitochondrial membrane] + 1-acylglycerophosphocholine (18:1) [mitochondrial membrane] → monolysocardiolipin (2-16:1, 3-16:1, 4-16:1) [mitochondrial membrane] + phosphatidylcholine (1-18:1, 2-16:1) [mitochondrial membrane]

1805. r_2632No1
   2.01288e-05 prot_Q06510 [cytoplasm] + monolysocardiolipin (2-16:1, 3-16:1, 4-16:1) [mitochondrial membrane] + phosphatidylcholine (1-16:0, 2-18:1) [mitochondrial membrane] → cardiolipin (1-18:1, 2-16:1, 3-16:1, 4-16:1) [mitochondrial membrane] + 1-acylglycerophosphocholine (16:0) [mitochondrial membrane]

1806. r_2633_REVNo1
   2.01288e-05 prot_Q06510 [cytoplasm] + cardiolipin (1-18:1, 2-16:1, 3-16:1, 4-16:1) [mitochondrial membrane] + 1-acylglycerophosphocholine (16:1) [mitochondrial membrane] → monolysocardiolipin (2-16:1, 3-16:1, 4-16:1) [mitochondrial membrane] + phosphatidylcholine (1-16:1, 2-18:1) [mitochondrial membrane]

1807. r_2633No1
   2.01288e-05 prot_Q06510 [cytoplasm] + monolysocardiolipin (2-16:1, 3-16:1, 4-16:1) [mitochondrial membrane] + phosphatidylcholine (1-16:1, 2-18:1) [mitochondrial membrane] → cardiolipin (1-18:1, 2-16:1, 3-16:1, 4-16:1) [mitochondrial membrane] + 1-acylglycerophosphocholine (16:1) [mitochondrial membrane]

1808. r_2634_REVNo1
   2.01288e-05 prot_Q06510 [cytoplasm] + cardiolipin (1-18:1, 2-16:1, 3-16:1, 4-16:1) [mitochondrial membrane] + 1-acylglycerophosphocholine (18:0) [mitochondrial membrane] → monolysocardiolipin (2-16:1, 3-16:1, 4-16:1) [mitochondrial membrane] + phosphatidylcholine (1-18:0, 2-18:1) [mitochondrial membrane]

1809. r_2634No1
   2.01288e-05 prot_Q06510 [cytoplasm] + monolysocardiolipin (2-16:1, 3-16:1, 4-16:1) [mitochondrial membrane] + phosphatidylcholine (1-18:0, 2-18:1) [mitochondrial membrane] → cardiolipin (1-18:1, 2-16:1, 3-16:1, 4-16:1) [mitochondrial membrane] + 1-acylglycerophosphocholine (18:0) [mitochondrial membrane]

1810. r_2635_REVNo1
   2.01288e-05 prot_Q06510 [cytoplasm] + cardiolipin (1-18:1, 2-16:1, 3-16:1, 4-16:1) [mitochondrial membrane] + 1-acylglycerophosphocholine (18:1) [mitochondrial membrane] → monolysocardiolipin (2-16:1, 3-16:1, 4-16:1) [mitochondrial membrane] + phosphatidylcholine (1-18:1, 2-18:1) [mitochondrial membrane]

1811. r_2635No1
   2.01288e-05 prot_Q06510 [cytoplasm] + monolysocardiolipin (2-16:1, 3-16:1, 4-16:1) [mitochondrial membrane] + phosphatidylcholine (1-18:1, 2-18:1) [mitochondrial membrane] → cardiolipin (1-18:1, 2-16:1, 3-16:1, 4-16:1) [mitochondrial membrane] + 1-acylglycerophosphocholine (18:1) [mitochondrial membrane]

1812. r_2764_REVNo1
   2.01288e-05 prot_Q06510 [cytoplasm] + cardiolipin (1-18:1, 2-16:1, 3-16:1, 4-16:1) [mitochondrial membrane] + 1-acylglycerophosphocholine (16:0) [mitochondrial membrane] → monolysocardiolipin (1-18:1, 2-16:1, 4-16:1) [mitochondrial membrane] + phosphatidylcholine (1-16:0, 2-16:1) [mitochondrial membrane]

1813. r_2765No1
   2.01288e-05 prot_Q06510 [cytoplasm] + monolysocardiolipin (1-18:1, 2-16:1, 4-16:1) [mitochondrial membrane] + phosphatidylcholine (1-16:1, 2-16:1) [mitochondrial membrane] → cardiolipin (1-18:1, 2-16:1, 3-16:1, 4-16:1) [mitochondrial membrane] + 1-acylglycerophosphocholine (16:1) [mitochondrial membrane]

1814. r_2765_REVNo1
   2.01288e-05 prot_Q06510 [cytoplasm] + cardiolipin (1-18:1, 2-16:1, 3-16:1, 4-16:1) [mitochondrial membrane] + 1-acylglycerophosphocholine (16:1) [mitochondrial membrane] → monolysocardiolipin (1-18:1, 2-16:1, 4-16:1) [mitochondrial membrane] + phosphatidylcholine (1-16:1, 2-16:1) [mitochondrial membrane]

1815. r_2766No1
   2.01288e-05 prot_Q06510 [cytoplasm] + monolysocardiolipin (1-18:1, 2-16:1, 4-16:1) [mitochondrial membrane] + phosphatidylcholine (1-18:0, 2-16:1) [mitochondrial membrane] → cardiolipin (1-18:1, 2-16:1, 3-16:1, 4-16:1) [mitochondrial membrane] + 1-acylglycerophosphocholine (18:0) [mitochondrial membrane]

1816. r_2766_REVNo1
   2.01288e-05 prot_Q06510 [cytoplasm] + cardiolipin (1-18:1, 2-16:1, 3-16:1, 4-16:1) [mitochondrial membrane] + 1-acylglycerophosphocholine (18:0) [mitochondrial membrane] → monolysocardiolipin (1-18:1, 2-16:1, 4-16:1) [mitochondrial membrane] + phosphatidylcholine (1-18:0, 2-16:1) [mitochondrial membrane]

1817. r_2767No1
   2.01288e-05 prot_Q06510 [cytoplasm] + monolysocardiolipin (1-18:1, 2-16:1, 4-16:1) [mitochondrial membrane] + phosphatidylcholine (1-18:1, 2-16:1) [mitochondrial membrane] → cardiolipin (1-18:1, 2-16:1, 3-16:1, 4-16:1) [mitochondrial membrane] + 1-acylglycerophosphocholine (18:1) [mitochondrial membrane]

1818. r_2767_REVNo1
   2.01288e-05 prot_Q06510 [cytoplasm] + cardiolipin (1-18:1, 2-16:1, 3-16:1, 4-16:1) [mitochondrial membrane] + 1-acylglycerophosphocholine (18:1) [mitochondrial membrane] → monolysocardiolipin (1-18:1, 2-16:1, 4-16:1) [mitochondrial membrane] + phosphatidylcholine (1-18:1, 2-16:1) [mitochondrial membrane]

1819. r_2768No1
   2.01288e-05 prot_Q06510 [cytoplasm] + monolysocardiolipin (1-18:1, 2-16:1, 4-16:1) [mitochondrial membrane] + phosphatidylcholine (1-16:0, 2-18:1) [mitochondrial membrane] → cardiolipin (1-18:1, 2-16:1, 3-18:1, 4-16:1) [mitochondrial membrane] + 1-acylglycerophosphocholine (16:0) [mitochondrial membrane]

1820. r_2648_REVNo1
   2.01288e-05 prot_Q06510 [cytoplasm] + cardiolipin (1-18:1, 2-16:1, 3-18:1, 4-16:1) [mitochondrial membrane] + 1-acylglycerophosphocholine (16:0) [mitochondrial membrane] → monolysocardiolipin (2-16:1, 3-18:1, 4-16:1) [mitochondrial membrane] + phosphatidylcholine (1-16:0, 2-18:1) [mitochondrial membrane]

1821. r_2644No1
   2.01288e-05 prot_Q06510 [cytoplasm] + monolysocardiolipin (2-16:1, 3-18:1, 4-16:1) [mitochondrial membrane] + phosphatidylcholine (1-16:0, 2-16:1) [mitochondrial membrane] → cardiolipin (1-16:1, 2-16:1, 3-18:1, 4-16:1) [mitochondrial membrane] + 1-acylglycerophosphocholine (16:0) [mitochondrial membrane]

1822. r_2644_REVNo1
   2.01288e-05 prot_Q06510 [cytoplasm] + cardiolipin (1-16:1, 2-16:1, 3-18:1, 4-16:1) [mitochondrial membrane] + 1-acylglycerophosphocholine (16:0) [mitochondrial membrane] → monolysocardiolipin (2-16:1, 3-18:1, 4-16:1) [mitochondrial membrane] + phosphatidylcholine (1-16:0, 2-16:1) [mitochondrial membrane]

1823. r_2645No1
   2.01288e-05 prot_Q06510 [cytoplasm] + monolysocardiolipin (2-16:1, 3-18:1, 4-16:1) [mitochondrial membrane] + phosphatidylcholine (1-16:1, 2-16:1) [mitochondrial membrane] → cardiolipin (1-16:1, 2-16:1, 3-18:1, 4-16:1) [mitochondrial membrane] + 1-acylglycerophosphocholine (16:1) [mitochondrial membrane]

1824. r_2645_REVNo1
   2.01288e-05 prot_Q06510 [cytoplasm] + cardiolipin (1-16:1, 2-16:1, 3-18:1, 4-16:1) [mitochondrial membrane] + 1-acylglycerophosphocholine (16:1) [mitochondrial membrane] → monolysocardiolipin (2-16:1, 3-18:1, 4-16:1) [mitochondrial membrane] + phosphatidylcholine (1-16:1, 2-16:1) [mitochondrial membrane]

1825. r_2646No1
   2.01288e-05 prot_Q06510 [cytoplasm] + monolysocardiolipin (2-16:1, 3-18:1, 4-16:1) [mitochondrial membrane] + phosphatidylcholine (1-18:0, 2-16:1) [mitochondrial membrane] → cardiolipin (1-16:1, 2-16:1, 3-18:1, 4-16:1) [mitochondrial membrane] + 1-acylglycerophosphocholine (18:0) [mitochondrial membrane]

1826. r_2646_REVNo1
   2.01288e-05 prot_Q06510 [cytoplasm] + cardiolipin (1-16:1, 2-16:1, 3-18:1, 4-16:1) [mitochondrial membrane] + 1-acylglycerophosphocholine (18:0) [mitochondrial membrane] → monolysocardiolipin (2-16:1, 3-18:1, 4-16:1) [mitochondrial membrane] + phosphatidylcholine (1-18:0, 2-16:1) [mitochondrial membrane]

1827. r_2647No1
   2.01288e-05 prot_Q06510 [cytoplasm] + monolysocardiolipin (2-16:1, 3-18:1, 4-16:1) [mitochondrial membrane] + phosphatidylcholine (1-18:1, 2-16:1) [mitochondrial membrane] → cardiolipin (1-16:1, 2-16:1, 3-18:1, 4-16:1) [mitochondrial membrane] + 1-acylglycerophosphocholine (18:1) [mitochondrial membrane]

1828. r_2647_REVNo1
   2.01288e-05 prot_Q06510 [cytoplasm] + cardiolipin (1-16:1, 2-16:1, 3-18:1, 4-16:1) [mitochondrial membrane] + 1-acylglycerophosphocholine (18:1) [mitochondrial membrane] → monolysocardiolipin (2-16:1, 3-18:1, 4-16:1) [mitochondrial membrane] + phosphatidylcholine (1-18:1, 2-16:1) [mitochondrial membrane]

1829. r_2648No1
   2.01288e-05 prot_Q06510 [cytoplasm] + monolysocardiolipin (2-16:1, 3-18:1, 4-16:1) [mitochondrial membrane] + phosphatidylcholine (1-16:0, 2-18:1) [mitochondrial membrane] → cardiolipin (1-18:1, 2-16:1, 3-18:1, 4-16:1) [mitochondrial membrane] + 1-acylglycerophosphocholine (16:0) [mitochondrial membrane]

1830. r_2649_REVNo1
   2.01288e-05 prot_Q06510 [cytoplasm] + cardiolipin (1-18:1, 2-16:1, 3-18:1, 4-16:1) [mitochondrial membrane] + 1-acylglycerophosphocholine (16:1) [mitochondrial membrane] → monolysocardiolipin (2-16:1, 3-18:1, 4-16:1) [mitochondrial membrane] + phosphatidylcholine (1-16:1, 2-18:1) [mitochondrial membrane]

1831. r_2649No1
   2.01288e-05 prot_Q06510 [cytoplasm] + monolysocardiolipin (2-16:1, 3-18:1, 4-16:1) [mitochondrial membrane] + phosphatidylcholine (1-16:1, 2-18:1) [mitochondrial membrane] → cardiolipin (1-18:1, 2-16:1, 3-18:1, 4-16:1) [mitochondrial membrane] + 1-acylglycerophosphocholine (16:1) [mitochondrial membrane]

1832. r_2650_REVNo1
   2.01288e-05 prot_Q06510 [cytoplasm] + cardiolipin (1-18:1, 2-16:1, 3-18:1, 4-16:1) [mitochondrial membrane] + 1-acylglycerophosphocholine (18:0) [mitochondrial membrane] → monolysocardiolipin (2-16:1, 3-18:1, 4-16:1) [mitochondrial membrane] + phosphatidylcholine (1-18:0, 2-18:1) [mitochondrial membrane]

1833. r_2650No1
   2.01288e-05 prot_Q06510 [cytoplasm] + monolysocardiolipin (2-16:1, 3-18:1, 4-16:1) [mitochondrial membrane] + phosphatidylcholine (1-18:0, 2-18:1) [mitochondrial membrane] → cardiolipin (1-18:1, 2-16:1, 3-18:1, 4-16:1) [mitochondrial membrane] + 1-acylglycerophosphocholine (18:0) [mitochondrial membrane]

1834. r_2651_REVNo1
   2.01288e-05 prot_Q06510 [cytoplasm] + cardiolipin (1-18:1, 2-16:1, 3-18:1, 4-16:1) [mitochondrial membrane] + 1-acylglycerophosphocholine (18:1) [mitochondrial membrane] → monolysocardiolipin (2-16:1, 3-18:1, 4-16:1) [mitochondrial membrane] + phosphatidylcholine (1-18:1, 2-18:1) [mitochondrial membrane]

1835. r_2651No1
   2.01288e-05 prot_Q06510 [cytoplasm] + monolysocardiolipin (2-16:1, 3-18:1, 4-16:1) [mitochondrial membrane] + phosphatidylcholine (1-18:1, 2-18:1) [mitochondrial membrane] → cardiolipin (1-18:1, 2-16:1, 3-18:1, 4-16:1) [mitochondrial membrane] + 1-acylglycerophosphocholine (18:1) [mitochondrial membrane]

1836. r_2768_REVNo1
   2.01288e-05 prot_Q06510 [cytoplasm] + cardiolipin (1-18:1, 2-16:1, 3-18:1, 4-16:1) [mitochondrial membrane] + 1-acylglycerophosphocholine (16:0) [mitochondrial membrane] → monolysocardiolipin (1-18:1, 2-16:1, 4-16:1) [mitochondrial membrane] + phosphatidylcholine (1-16:0, 2-18:1) [mitochondrial membrane]

1837. r_2769No1
   2.01288e-05 prot_Q06510 [cytoplasm] + monolysocardiolipin (1-18:1, 2-16:1, 4-16:1) [mitochondrial membrane] + phosphatidylcholine (1-16:1, 2-18:1) [mitochondrial membrane] → cardiolipin (1-18:1, 2-16:1, 3-18:1, 4-16:1) [mitochondrial membrane] + 1-acylglycerophosphocholine (16:1) [mitochondrial membrane]

1838. r_2769_REVNo1
   2.01288e-05 prot_Q06510 [cytoplasm] + cardiolipin (1-18:1, 2-16:1, 3-18:1, 4-16:1) [mitochondrial membrane] + 1-acylglycerophosphocholine (16:1) [mitochondrial membrane] → monolysocardiolipin (1-18:1, 2-16:1, 4-16:1) [mitochondrial membrane] + phosphatidylcholine (1-16:1, 2-18:1) [mitochondrial membrane]

1839. r_2770No1
   2.01288e-05 prot_Q06510 [cytoplasm] + monolysocardiolipin (1-18:1, 2-16:1, 4-16:1) [mitochondrial membrane] + phosphatidylcholine (1-18:0, 2-18:1) [mitochondrial membrane] → cardiolipin (1-18:1, 2-16:1, 3-18:1, 4-16:1) [mitochondrial membrane] + 1-acylglycerophosphocholine (18:0) [mitochondrial membrane]

1840. r_2770_REVNo1
   2.01288e-05 prot_Q06510 [cytoplasm] + cardiolipin (1-18:1, 2-16:1, 3-18:1, 4-16:1) [mitochondrial membrane] + 1-acylglycerophosphocholine (18:0) [mitochondrial membrane] → monolysocardiolipin (1-18:1, 2-16:1, 4-16:1) [mitochondrial membrane] + phosphatidylcholine (1-18:0, 2-18:1) [mitochondrial membrane]

1841. r_2771No1
   2.01288e-05 prot_Q06510 [cytoplasm] + monolysocardiolipin (1-18:1, 2-16:1, 4-16:1) [mitochondrial membrane] + phosphatidylcholine (1-18:1, 2-18:1) [mitochondrial membrane] → cardiolipin (1-18:1, 2-16:1, 3-18:1, 4-16:1) [mitochondrial membrane] + 1-acylglycerophosphocholine (18:1) [mitochondrial membrane]

1842. r_2771_REVNo1
   2.01288e-05 prot_Q06510 [cytoplasm] + cardiolipin (1-18:1, 2-16:1, 3-18:1, 4-16:1) [mitochondrial membrane] + 1-acylglycerophosphocholine (18:1) [mitochondrial membrane] → monolysocardiolipin (1-18:1, 2-16:1, 4-16:1) [mitochondrial membrane] + phosphatidylcholine (1-18:1, 2-18:1) [mitochondrial membrane]

1843. r_2627No1
   2.01288e-05 prot_Q06510 [cytoplasm] + monolysocardiolipin (2-16:1, 3-16:0, 4-16:1) [mitochondrial membrane] + phosphatidylcholine (1-18:1, 2-18:1) [mitochondrial membrane] → cardiolipin (1-18:1, 2-16:1, 3-16:0, 4-16:1) [mitochondrial membrane] + 1-acylglycerophosphocholine (18:1) [mitochondrial membrane]

1844. r_2624_REVNo1
   2.01288e-05 prot_Q06510 [cytoplasm] + cardiolipin (1-18:1, 2-16:1, 3-16:0, 4-16:1) [mitochondrial membrane] + 1-acylglycerophosphocholine (16:0) [mitochondrial membrane] → monolysocardiolipin (2-16:1, 3-16:0, 4-16:1) [mitochondrial membrane] + phosphatidylcholine (1-16:0, 2-18:1) [mitochondrial membrane]

1845. r_2620No1
   2.01288e-05 prot_Q06510 [cytoplasm] + monolysocardiolipin (2-16:1, 3-16:0, 4-16:1) [mitochondrial membrane] + phosphatidylcholine (1-16:0, 2-16:1) [mitochondrial membrane] → cardiolipin (1-16:1, 2-16:1, 3-16:0, 4-16:1) [mitochondrial membrane] + 1-acylglycerophosphocholine (16:0) [mitochondrial membrane]

1846. r_2605No1
   1.72533e-06 prot_P53264 [cytoplasm] + H2O [mitochondrial membrane] + cardiolipin (1-16:1, 2-16:1, 3-16:0, 4-16:1) [mitochondrial membrane] → H+ [mitochondrial membrane] + palmitate [mitochondrial membrane] + monolysocardiolipin (1-16:1, 2-16:1, 4-16:1) [mitochondrial membrane]

1847. r_2732No1
   2.01288e-05 prot_Q06510 [cytoplasm] + monolysocardiolipin (1-16:1, 2-16:1, 4-16:1) [mitochondrial membrane] + phosphatidylcholine (1-16:0, 2-16:1) [mitochondrial membrane] → cardiolipin (1-16:1, 2-16:1, 3-16:1, 4-16:1) [mitochondrial membrane] + 1-acylglycerophosphocholine (16:0) [mitochondrial membrane]

1848. r_2732_REVNo1
   2.01288e-05 prot_Q06510 [cytoplasm] + cardiolipin (1-16:1, 2-16:1, 3-16:1, 4-16:1) [mitochondrial membrane] + 1-acylglycerophosphocholine (16:0) [mitochondrial membrane] → monolysocardiolipin (1-16:1, 2-16:1, 4-16:1) [mitochondrial membrane] + phosphatidylcholine (1-16:0, 2-16:1) [mitochondrial membrane]

1849. r_2733No1
   2.01288e-05 prot_Q06510 [cytoplasm] + monolysocardiolipin (1-16:1, 2-16:1, 4-16:1) [mitochondrial membrane] + phosphatidylcholine (1-16:1, 2-16:1) [mitochondrial membrane] → cardiolipin (1-16:1, 2-16:1, 3-16:1, 4-16:1) [mitochondrial membrane] + 1-acylglycerophosphocholine (16:1) [mitochondrial membrane]

1850. r_2733_REVNo1
   2.01288e-05 prot_Q06510 [cytoplasm] + cardiolipin (1-16:1, 2-16:1, 3-16:1, 4-16:1) [mitochondrial membrane] + 1-acylglycerophosphocholine (16:1) [mitochondrial membrane] → monolysocardiolipin (1-16:1, 2-16:1, 4-16:1) [mitochondrial membrane] + phosphatidylcholine (1-16:1, 2-16:1) [mitochondrial membrane]

1851. r_2734No1
   2.01288e-05 prot_Q06510 [cytoplasm] + monolysocardiolipin (1-16:1, 2-16:1, 4-16:1) [mitochondrial membrane] + phosphatidylcholine (1-18:0, 2-16:1) [mitochondrial membrane] → cardiolipin (1-16:1, 2-16:1, 3-16:1, 4-16:1) [mitochondrial membrane] + 1-acylglycerophosphocholine (18:0) [mitochondrial membrane]

1852. r_2734_REVNo1
   2.01288e-05 prot_Q06510 [cytoplasm] + cardiolipin (1-16:1, 2-16:1, 3-16:1, 4-16:1) [mitochondrial membrane] + 1-acylglycerophosphocholine (18:0) [mitochondrial membrane] → monolysocardiolipin (1-16:1, 2-16:1, 4-16:1) [mitochondrial membrane] + phosphatidylcholine (1-18:0, 2-16:1) [mitochondrial membrane]

1853. r_2735No1
   2.01288e-05 prot_Q06510 [cytoplasm] + monolysocardiolipin (1-16:1, 2-16:1, 4-16:1) [mitochondrial membrane] + phosphatidylcholine (1-18:1, 2-16:1) [mitochondrial membrane] → cardiolipin (1-16:1, 2-16:1, 3-16:1, 4-16:1) [mitochondrial membrane] + 1-acylglycerophosphocholine (18:1) [mitochondrial membrane]